A KEGG organism pathway
Organism: Salegentibacter mishustinae (Prokaryotes > Bacteria > Bacteroidota > Salegentibacter) (part 1 of 3)
Projected from a reference pathway through KEGG orthologs, so not all of it need apply to this organism.

## Reaction sequence 1
Step 1: L-Glutamate <=> L-Glutamyl-tRNA(Glu). tRNA(Glu) + L-Glutamate + ATP <=> L-Glutamyl-tRNA(Glu) + Diphosphate + AMP (R05578, EC 6.1.1.17). Catalysed by glutamyl-tRNA synthetase: gltX (LDL76_05105).
Step 2: L-Glutamyl-tRNA(Glu) <=> (S)-4-Amino-5-oxopentanoate. L-Glutamyl-tRNA(Glu) + NADPH + H+ <=> (S)-4-Amino-5-oxopentanoate + tRNA(Glu) + NADP+ (R04109, EC 1.2.1.70). Catalysed by glutamyl-tRNA reductase: hemA (LDL76_05760).
Step 3: (S)-4-Amino-5-oxopentanoate <=> 5-Aminolevulinate. 5-Aminolevulinate <=> (S)-4-Amino-5-oxopentanoate (R02272, EC 5.4.3.8). Catalysed by glutamate-1-semialdehyde 2,1-aminomutase: hemL (LDL76_07540).
Step 4: 5-Aminolevulinate <=> Porphobilinogen. 2 5-Aminolevulinate <=> Porphobilinogen + 2 H2O (R00036, EC 4.2.1.24). Catalysed by porphobilinogen synthase: hemB (LDL76_05725).
Step 5: Porphobilinogen <=> Hydroxymethylbilane. 4 Porphobilinogen + H2O <=> Hydroxymethylbilane + 4 Ammonia (R00084, EC 2.5.1.61). Catalysed by hydroxymethylbilane synthase: hemC (LDL76_05755).
Step 6: Hydroxymethylbilane <=> Uroporphyrinogen III. Hydroxymethylbilane <=> Uroporphyrinogen III + H2O (R03165, EC 4.2.1.75). Catalysed by uroporphyrinogen-III synthase: LDL76_05750, LDL76_06710.
Step 7: Uroporphyrinogen III <=> Coproporphyrinogen III. Uroporphyrinogen III <=> Coproporphyrinogen III + 4 CO2 (R03197, EC 4.1.1.37). Catalysed by uroporphyrinogen decarboxylase: hemE (LDL76_05745).
Step 8: Coproporphyrinogen III <=> Protoporphyrinogen IX. Coproporphyrinogen III + Oxygen <=> Protoporphyrinogen IX + 2 CO2 + 2 H2O (R03220, EC 1.3.3.3). Catalysed by coproporphyrinogen III oxidase: hemF (LDL76_05735). Alternatively: Coproporphyrinogen III + 2 S-Adenosyl-L-methionine <=> Protoporphyrinogen IX + 2 CO2 + 2 L-Methionine + 2 5'-Deoxyadenosine (R06895, EC 1.3.98.3). Catalysed by oxygen-independent coproporphyrinogen III oxidase: hemN (LDL76_14870).
Step 9: Protoporphyrinogen IX => Protoporphyrin. Protoporphyrinogen IX + 3 Quinone <=> Protoporphyrin + 3 Hydroquinone (R09489, EC 1.3.5.3). Catalysed by menaquinone-dependent protoporphyrinogen oxidase: hemG (LDL76_11940). Alternatively: Protoporphyrinogen IX + 3 Acceptor <=> Protoporphyrin + 3 Reduced acceptor (R12605, EC 1.3.99.-). Catalysed by protoporphyrinogen IX oxidase: LDL76_05795.
Step 10: Protoporphyrin <=> Heme. Protoporphyrin + Fe2+ <=> Heme + 2 H+ (R00310, EC 4.98.1.1). Catalysed by protoporphyrin/coproporphyrin ferrochelatase: hemH (LDL76_05775).

## Reaction sequence 2
Step 1: Pyruvate <=> (S)-2-Acetolactate. (S)-2-Acetolactate + CO2 <=> 2 Pyruvate (R00226, EC 2.2.1.6). Catalysed by acetolactate synthase I/II/III large subunit: ilvB (LDL76_16475); acetolactate synthase I/III small subunit: ilvN (LDL76_16470).
Step 2: (S)-2-Acetolactate <=> 3-Hydroxy-3-methyl-2-oxobutanoic acid (R05071, EC 1.1.1.86). Catalysed by ketol-acid reductoisomerase: ilvC (LDL76_16465).
Step 3: 3-Hydroxy-3-methyl-2-oxobutanoic acid <=> (R)-2,3-Dihydroxy-3-methylbutanoate. (R)-2,3-Dihydroxy-3-methylbutanoate + NADP+ <=> 3-Hydroxy-3-methyl-2-oxobutanoic acid + NADPH + H+ (R04440, EC 1.1.1.86). Catalysed by ketol-acid reductoisomerase: ilvC.
  Alternative to steps 2-3: (S)-2-Acetolactate => (R)-2,3-Dihydroxy-3-methylbutanoate. (R)-2,3-Dihydroxy-3-methylbutanoate + NADP+ <=> (S)-2-Acetolactate + NADPH + H+ (R04439, EC 1.1.1.86). Catalysed by ketol-acid reductoisomerase: ilvC.
Step 4: (R)-2,3-Dihydroxy-3-methylbutanoate <=> 3-Methyl-2-oxobutanoic acid. (R)-2,3-Dihydroxy-3-methylbutanoate <=> 3-Methyl-2-oxobutanoic acid + H2O (R04441, EC 4.2.1.9). Catalysed by dihydroxy-acid dehydratase: ilvD (LDL76_16480).
Step 5: 3-Methyl-2-oxobutanoic acid <=> L-Valine. L-Valine + 2-Oxoglutarate <=> 3-Methyl-2-oxobutanoic acid + L-Glutamate (R01214, EC 2.6.1.42). Catalysed by branched-chain amino acid aminotransferase: LDL76_10120, LDL76_13630.
Step 6: New starting compound: 2-Oxobutanoate <=> (S)-2-Aceto-2-hydroxybutanoate. Pyruvate + 2-Oxobutanoate <=> (S)-2-Aceto-2-hydroxybutanoate + CO2 (R08648, EC 2.2.1.6). Catalysed by acetolactate synthase I/II/III large subunit: ilvB; acetolactate synthase I/III small subunit: ilvN.
Step 7: (S)-2-Aceto-2-hydroxybutanoate <=> (R)-3-Hydroxy-3-methyl-2-oxopentanoate (R05069, EC 1.1.1.86). Catalysed by ketol-acid reductoisomerase: ilvC.
Step 8: (R)-3-Hydroxy-3-methyl-2-oxopentanoate <=> (R)-2,3-Dihydroxy-3-methylpentanoate. (R)-2,3-Dihydroxy-3-methylpentanoate + NADP+ <=> (R)-3-Hydroxy-3-methyl-2-oxopentanoate + NADPH + H+ (R05068, EC 1.1.1.86). Catalysed by ketol-acid reductoisomerase: ilvC.
Step 9: (R)-2,3-Dihydroxy-3-methylpentanoate <=> (S)-3-Methyl-2-oxopentanoic acid. (R)-2,3-Dihydroxy-3-methylpentanoate <=> (S)-3-Methyl-2-oxopentanoic acid + H2O (R05070, EC 4.2.1.9). Catalysed by dihydroxy-acid dehydratase: ilvD.
Step 10: (S)-3-Methyl-2-oxopentanoic acid <=> L-Isoleucine. L-Isoleucine + 2-Oxoglutarate <=> (S)-3-Methyl-2-oxopentanoic acid + L-Glutamate (R02199, EC 2.6.1.42). Catalysed by branched-chain amino acid aminotransferase: LDL76_10120, LDL76_13630.

## Reaction sequence 3
Step 1: 5-Phospho-alpha-D-ribose 1-diphosphate <=> 1-(5-Phospho-D-ribosyl)-ATP. 1-(5-Phospho-D-ribosyl)-ATP + Diphosphate <=> ATP + 5-Phospho-alpha-D-ribose 1-diphosphate (R01071, EC 2.4.2.17). Catalysed by ATP phosphoribosyltransferase: hisG (LDL76_14940).
Step 2: 1-(5-Phospho-D-ribosyl)-ATP <=> Phosphoribosyl-AMP. 1-(5-Phospho-D-ribosyl)-ATP + H2O <=> Phosphoribosyl-AMP + Diphosphate (R04035, EC 3.6.1.31). Catalysed by phosphoribosyl-AMP cyclohydrolase / phosphoribosyl-ATP pyrophosphohydrolase: hisIE (LDL76_14900).
Step 3: Phosphoribosyl-AMP <=> 5-(5-Phospho-D-ribosylaminoformimino)-1-(5-phosphoribosyl)-imidazole-4-carboxamide. Phosphoribosyl-AMP + H2O <=> 5-(5-Phospho-D-ribosylaminoformimino)-1-(5-phosphoribosyl)-imidazole-4-carboxamide (R04037, EC 3.5.4.19). Catalysed by phosphoribosyl-AMP cyclohydrolase / phosphoribosyl-ATP pyrophosphohydrolase: hisIE.
Step 4: 5-(5-Phospho-D-ribosylaminoformimino)-1-(5-phosphoribosyl)-imidazole-4-carboxamide <=> N-(5'-Phospho-D-1'-ribulosylformimino)-5-amino-1-(5''-phospho-D-ribosyl)-4-imidazolecarboxamide (R04640, EC 5.3.1.16). Catalysed by phosphoribosylformimino-5-aminoimidazole carboxamide ribotide isomerase: hisA (LDL76_14910).
Step 5: N-(5'-Phospho-D-1'-ribulosylformimino)-5-amino-1-(5''-phospho-D-ribosyl)-4-imidazolecarboxamide <=> D-erythro-1-(Imidazol-4-yl)glycerol 3-phosphate. N-(5'-Phospho-D-1'-ribulosylformimino)-5-amino-1-(5''-phospho-D-ribosyl)-4-imidazolecarboxamide + L-Glutamine <=> D-erythro-1-(Imidazol-4-yl)glycerol 3-phosphate + 1-(5'-Phosphoribosyl)-5-amino-4-imidazolecarboxamide + L-Glutamate (R04558, EC 4.3.2.10). Catalysed by imidazole glycerol-phosphate synthase subunit HisF: hisF (LDL76_14905); imidazole glycerol-phosphate synthase subunit HisH: hisH (LDL76_14920).
Step 6: D-erythro-1-(Imidazol-4-yl)glycerol 3-phosphate <=> 3-(Imidazol-4-yl)-2-oxopropyl phosphate. D-erythro-1-(Imidazol-4-yl)glycerol 3-phosphate <=> 3-(Imidazol-4-yl)-2-oxopropyl phosphate + H2O (R03457, EC 4.2.1.19). Catalysed by imidazoleglycerol-phosphate dehydratase / histidinol-phosphatase: hisB (LDL76_14925).
Step 7: 3-(Imidazol-4-yl)-2-oxopropyl phosphate <=> L-Histidinol phosphate. L-Histidinol phosphate + 2-Oxoglutarate <=> 3-(Imidazol-4-yl)-2-oxopropyl phosphate + L-Glutamate (R03243, EC 2.6.1.9). Catalysed by histidinol-phosphate aminotransferase: hisC (LDL76_14930).
Step 8: L-Histidinol phosphate <=> L-Histidinol. L-Histidinol phosphate + H2O <=> L-Histidinol + Orthophosphate (R03013, EC 3.1.3.15). Catalysed by imidazoleglycerol-phosphate dehydratase / histidinol-phosphatase: hisB.
Step 9: L-Histidinol <=> L-Histidinal. L-Histidinol + NAD+ <=> L-Histidinal + NADH + H+ (R03012, EC 1.1.1.23). Catalysed by histidinol dehydrogenase: hisD (LDL76_14935).
Step 10: L-Histidinal <=> L-Histidine. L-Histidinal + H2O + NAD+ <=> L-Histidine + NADH + H+ (R01163, EC 1.1.1.23). Catalysed by histidinol dehydrogenase: hisD.

## Reaction sequence 4
Step 1: L-Aspartate <=> 4-Phospho-L-aspartate. ATP + L-Aspartate <=> ADP + 4-Phospho-L-aspartate (R00480, EC 2.7.2.4). Catalysed by aspartate kinase: LDL76_04150, LDL76_13945; bifunctional aspartokinase / homoserine dehydrogenase 1: thrA (LDL76_15900).
Step 2: 4-Phospho-L-aspartate <=> L-Aspartate 4-semialdehyde. L-Aspartate 4-semialdehyde + Orthophosphate + NADP+ <=> 4-Phospho-L-aspartate + NADPH + H+ (R02291, EC 1.2.1.11). Catalysed by aspartate-semialdehyde dehydrogenase: LDL76_04965.
Step 3: L-Aspartate 4-semialdehyde <=> (2S,4S)-4-Hydroxy-2,3,4,5-tetrahydrodipicolinate. L-Aspartate 4-semialdehyde + Pyruvate <=> (2S,4S)-4-Hydroxy-2,3,4,5-tetrahydrodipicolinate + H2O (R10147, EC 4.3.3.7). Catalysed by 4-hydroxy-tetrahydrodipicolinate synthase: dapA (LDL76_17310).
Step 4: (2S,4S)-4-Hydroxy-2,3,4,5-tetrahydrodipicolinate <=> 2,3,4,5-Tetrahydrodipicolinate. 2,3,4,5-Tetrahydrodipicolinate + NAD+ + H2O <=> (2S,4S)-4-Hydroxy-2,3,4,5-tetrahydrodipicolinate + NADH + H+ (R04198, EC 1.17.1.8). Catalysed by 4-hydroxy-tetrahydrodipicolinate reductase: dapB (LDL76_15670). Alternatively: 2,3,4,5-Tetrahydrodipicolinate + NADP+ + H2O <=> (2S,4S)-4-Hydroxy-2,3,4,5-tetrahydrodipicolinate + NADPH + H+ (R04199, EC 1.17.1.8). Catalysed by 4-hydroxy-tetrahydrodipicolinate reductase: dapB.
Step 5: 2,3,4,5-Tetrahydrodipicolinate <=> LL-2,6-Diaminoheptanedioate. LL-2,6-Diaminoheptanedioate + 2-Oxoglutarate <=> 2,3,4,5-Tetrahydrodipicolinate + L-Glutamate + H2O (R07613, EC 2.6.1.83). Catalysed by LL-diaminopimelate aminotransferase: LDL76_08400.
Step 6: LL-2,6-Diaminoheptanedioate <=> meso-2,6-Diaminoheptanedioate (R02735, EC 5.1.1.7). Catalysed by diaminopimelate epimerase: dapF (LDL76_00035).
Step 7: meso-2,6-Diaminoheptanedioate <=> L-Lysine. meso-2,6-Diaminoheptanedioate <=> L-Lysine + CO2 (R00451, EC 4.1.1.20). Catalysed by diaminopimelate decarboxylase: LDL76_00580, lysA (LDL76_17205).

## Reaction sequence 5
Step 1: Chorismate <=> Anthranilate. Chorismate + Ammonia <=> Anthranilate + Pyruvate + H2O (R00985, EC 4.1.3.27). Catalysed by anthranilate synthase component I: LDL76_10685; anthranilate synthase component II: LDL76_10680. Alternatively: Chorismate + L-Glutamine <=> Anthranilate + Pyruvate + L-Glutamate (R00986, EC 4.1.3.27). Catalysed by anthranilate synthase component I: LDL76_10685; anthranilate synthase component II: LDL76_10680.
Step 2: Anthranilate <=> N-(5-Phospho-D-ribosyl)anthranilate. N-(5-Phospho-D-ribosyl)anthranilate + Diphosphate <=> Anthranilate + 5-Phospho-alpha-D-ribose 1-diphosphate (R01073, EC 2.4.2.18). Catalysed by anthranilate phosphoribosyltransferase: trpD (LDL76_10675).
Step 3: N-(5-Phospho-D-ribosyl)anthranilate <=> 1-(2-Carboxyphenylamino)-1-deoxy-D-ribulose 5-phosphate (R03509, EC 5.3.1.24). Catalysed by phosphoribosylanthranilate isomerase: LDL76_10665.
Step 4: 1-(2-Carboxyphenylamino)-1-deoxy-D-ribulose 5-phosphate <=> Indoleglycerol phosphate. 1-(2-Carboxyphenylamino)-1-deoxy-D-ribulose 5-phosphate <=> Indoleglycerol phosphate + CO2 + H2O (R03508, EC 4.1.1.48). Catalysed by indole-3-glycerol phosphate synthase: trpC (LDL76_10670).
Step 5: Indoleglycerol phosphate <=> L-Tryptophan. L-Serine + Indoleglycerol phosphate <=> L-Tryptophan + D-Glyceraldehyde 3-phosphate + H2O (R02722, EC 4.2.1.20). Catalysed by tryptophan synthase alpha chain: trpA (LDL76_10655); tryptophan synthase beta chain: trpB (LDL76_10660).

## Reaction sequence 6
Step 1: L-Aspartate <=> 4-Phospho-L-aspartate. Reaction R00480 (LDL76_04150, LDL76_13945, thrA), as in step 1 of reaction sequence 4.
Step 2: 4-Phospho-L-aspartate <=> L-Aspartate 4-semialdehyde. Reaction R02291 (LDL76_04965), as in step 2 of reaction sequence 4.
Step 3: L-Aspartate 4-semialdehyde <=> L-Homoserine. L-Homoserine + NAD+ <=> L-Aspartate 4-semialdehyde + NADH + H+ (R01773, EC 1.1.1.3). Catalysed by bifunctional aspartokinase / homoserine dehydrogenase 1: thrA. Alternatively: L-Homoserine + NADP+ <=> L-Aspartate 4-semialdehyde + NADPH + H+ (R01775, EC 1.1.1.3). Catalysed by bifunctional aspartokinase / homoserine dehydrogenase 1: thrA.
Step 4: L-Homoserine <=> O-Phospho-L-homoserine. ATP + L-Homoserine <=> ADP + O-Phospho-L-homoserine (R01771, EC 2.7.1.39). Catalysed by homoserine kinase: LDL76_15895.
Step 5: O-Phospho-L-homoserine <=> L-Threonine. O-Phospho-L-homoserine + H2O <=> L-Threonine + Orthophosphate (R01466, EC 4.2.3.1). Catalysed by threonine synthase: thrC (LDL76_15890).

## Reaction sequence 7 (genes listed for only part of it)
Step 1: Geranylgeranyl diphosphate <=> Prephytoene diphosphate. 2 Geranylgeranyl diphosphate <=> Diphosphate + Prephytoene diphosphate (R02065, EC 2.5.1.32). Catalysed by 15-cis-phytoene synthase: LDL76_00235.
Step 2: Prephytoene diphosphate <=> 15-cis-Phytoene. Prephytoene diphosphate <=> Diphosphate + 15-cis-Phytoene (R04218, EC 2.5.1.32). Catalysed by 15-cis-phytoene synthase: LDL76_00235.
Step 3: 15-cis-Phytoene <=> 15,9'-dicis-Phytofluene. Reaction R09653. No gene is listed for this step.
Step 4: 15,9'-dicis-Phytofluene <=> 9,15,9'-tricis-zeta-Carotene. Reaction R09654. No gene is listed for this step.
Step 5: 9,15,9'-tricis-zeta-Carotene <=> 9,9'-dicis-zeta-Carotene. Reaction R09655. No gene is listed for this step.
Step 6: 9,9'-dicis-zeta-Carotene <=> 7,9,9'-tricis-Neurosporene. Reaction R09656. No gene is listed for this step.
Step 7: 7,9,9'-tricis-Neurosporene <=> 7,9,7',9'-tetracis-Lycopene. Reaction R09658. No gene is listed for this step.
Step 8: 7,9,7',9'-tetracis-Lycopene <=> Lycopene. Reaction R07512. No gene is listed for this step.
Step 9: From the product of step 2: 15-cis-Phytoene <=> all-trans-Phytofluene. 15-cis-Phytoene + Acceptor <=> all-trans-Phytofluene + Reduced acceptor (R09692, EC 1.3.99.28, 1.3.99.29, 1.3.99.31). Catalysed by phytoene desaturase: crtI (LDL76_00230).
Step 10: all-trans-Phytofluene <=> all-trans-zeta-Carotene. all-trans-Phytofluene + Acceptor <=> all-trans-zeta-Carotene + Reduced acceptor (R04787, EC 1.3.99.28, 1.3.99.29, 1.3.99.31). Catalysed by phytoene desaturase: crtI.
Step 11: all-trans-zeta-Carotene <=> all-trans-Neurosporene. all-trans-zeta-Carotene + Reduced acceptor + Oxygen <=> all-trans-Neurosporene + 2 H2O + Acceptor (R04798, EC 1.3.99.26, 1.3.99.28, 1.3.99.31). Catalysed by phytoene desaturase: crtI.
Step 12: all-trans-Neurosporene <=> Lycopene. all-trans-Neurosporene + Reduced acceptor + Oxygen <=> Lycopene + Acceptor + 2 H2O (R04800, EC 1.3.99.26, 1.3.99.31). Catalysed by phytoene desaturase: crtI.

## Reaction sequence 8
Step 1: L-Valine <=> 3-Methyl-2-oxobutanoic acid. Reaction R01214 (LDL76_10120, LDL76_13630), as in step 5 of reaction sequence 2.
Step 2: 3-Methyl-2-oxobutanoic acid <=> 2-Dehydropantoate. 5,10-Methylenetetrahydrofolate + 3-Methyl-2-oxobutanoic acid + H2O <=> Tetrahydrofolate + 2-Dehydropantoate (R01226, EC 2.1.2.11). Catalysed by 3-methyl-2-oxobutanoate hydroxymethyltransferase: panB (LDL76_16375).
Step 3: 2-Dehydropantoate <=> (R)-Pantoate. (R)-Pantoate + NADP+ <=> 2-Dehydropantoate + NADPH + H+ (R02472, EC 1.1.1.169). Catalysed by 2-dehydropantoate 2-reductase: LDL76_06960.
Step 4: New starting compound: L-Aspartate <=> beta-Alanine. L-Aspartate <=> beta-Alanine + CO2 (R00489, EC 4.1.1.11). Catalysed by aspartate 1-decarboxylase: LDL76_04030.
Step 5: (R)-Pantoate + beta-Alanine <=> Pantothenate. ATP + (R)-Pantoate + beta-Alanine <=> AMP + Diphosphate + Pantothenate (R02473, EC 6.3.2.1). Catalysed by pantoate--beta-alanine ligase: panC (LDL76_04025).

## Reaction sequence 9
Step 1: 3-Methyl-2-oxobutanoic acid + Acetyl-CoA <=> alpha-Isopropylmalate. alpha-Isopropylmalate + CoA <=> Acetyl-CoA + 3-Methyl-2-oxobutanoic acid + H2O (R01213, EC 2.3.3.13). Catalysed by 2-isopropylmalate synthase: LDL76_16395.
Step 2: alpha-Isopropylmalate <=> (2R,3S)-3-Isopropylmalate. alpha-Isopropylmalate <=> 2-Isopropylmaleate + H2O (R03968, EC 4.2.1.33). Catalysed by 3-isopropylmalate/(R)-2-methylmalate dehydratase large subunit: leuC (LDL76_16400); 3-isopropylmalate/(R)-2-methylmalate dehydratase small subunit: leuD (LDL76_16405). Then: (2R,3S)-3-Isopropylmalate <=> 2-Isopropylmaleate + H2O (R04001, EC 4.2.1.33). Catalysed by 3-isopropylmalate/(R)-2-methylmalate dehydratase large subunit: leuC; 3-isopropylmalate/(R)-2-methylmalate dehydratase small subunit: leuD.
Step 3: (2R,3S)-3-Isopropylmalate => 4-Methyl-2-oxopentanoate. (2R,3S)-3-Isopropylmalate + NAD+ <=> (2S)-2-Isopropyl-3-oxosuccinate + NADH + H+ (R04426, EC 1.1.1.85). Catalysed by 3-isopropylmalate dehydrogenase: leuB (LDL76_16410). Then: 4-Methyl-2-oxopentanoate + CO2 <=> (2S)-2-Isopropyl-3-oxosuccinate (R01652). Non-enzymatic.

## Reaction sequence 10
Step 1: D-Glucose 1-phosphate <=> dTDP-glucose. dTTP + D-Glucose 1-phosphate <=> Diphosphate + dTDP-glucose (R02328, EC 2.7.7.24). Catalysed by glucose-1-phosphate thymidylyltransferase: LDL76_05580, rfbA (LDL76_16145).
Step 2: dTDP-glucose <=> dTDP-4-oxo-6-deoxy-D-glucose. dTDP-glucose <=> dTDP-4-oxo-6-deoxy-D-glucose + H2O (R06513, EC 4.2.1.46). Catalysed by dTDP-glucose 4,6-dehydratase: LDL76_05015, rfbB (LDL76_16150).
Step 3: dTDP-4-oxo-6-deoxy-D-glucose <=> dTDP-4-dehydro-beta-L-rhamnose (R06514, EC 5.1.3.13). Catalysed by dTDP-4-dehydrorhamnose 3,5-epimerase: rfbC (LDL76_05025).
Step 4: dTDP-4-dehydro-beta-L-rhamnose <=> dTDP-L-rhamnose. dTDP-L-rhamnose + NADP+ <=> dTDP-4-dehydro-beta-L-rhamnose + NADPH + H+ (R02777, EC 1.1.1.133). Catalysed by dTDP-4-dehydrorhamnose reductase: rfbD (LDL76_05020).

## Reaction sequence 11
Step 1: Lycopene <=> gamma-Carotene (R05341, EC 5.5.1.19). Catalysed by lycopene beta-cyclase: LDL76_00245.
Step 2: gamma-Carotene <=> beta-Carotene (R03824, EC 5.5.1.19). Catalysed by lycopene beta-cyclase: LDL76_00245.
Step 3: beta-Carotene <=> beta-Cryptoxanthin. beta-Carotene + 2 Reduced ferredoxin + H+ + Oxygen <=> beta-Cryptoxanthin + 2 Oxidized ferredoxin + H2O (R07558, EC 1.14.15.24). Catalysed by beta-carotene 3-hydroxylase: LDL76_00240.
Step 4: beta-Cryptoxanthin <=> Zeaxanthin. beta-Cryptoxanthin + 2 Reduced ferredoxin + H+ + Oxygen <=> Zeaxanthin + 2 Oxidized ferredoxin + H2O (R07559, EC 1.14.15.24). Catalysed by beta-carotene 3-hydroxylase: LDL76_00240.

## Reaction sequence 12
Step 1: Dimethylallyl diphosphate + Isopentenyl diphosphate <=> Geranyl diphosphate. Dimethylallyl diphosphate + Isopentenyl diphosphate <=> Diphosphate + Geranyl diphosphate (R01658, EC 2.5.1.1). Catalysed by geranylgeranyl diphosphate synthase, type II: LDL76_06570.
Step 2: Geranyl diphosphate + Isopentenyl diphosphate <=> trans,trans-Farnesyl diphosphate. Geranyl diphosphate + Isopentenyl diphosphate <=> Diphosphate + trans,trans-Farnesyl diphosphate (R02003, EC 2.5.1.10). Catalysed by geranylgeranyl diphosphate synthase, type II: LDL76_06570.
Step 3: trans,trans-Farnesyl diphosphate + Isopentenyl diphosphate <=> Geranylgeranyl diphosphate. trans,trans-Farnesyl diphosphate + Isopentenyl diphosphate <=> Diphosphate + Geranylgeranyl diphosphate (R02061, EC 2.5.1.29). Catalysed by geranylgeranyl diphosphate synthase, type II: LDL76_06570.

## Reaction sequence 13 (genes listed for only part of it)
Step 1: GTP <=> 2,5-Diamino-6-(5-phospho-D-ribosylamino)pyrimidin-4(3H)-one. GTP + 4 H2O <=> Formate + 2,5-Diamino-6-(5-phospho-D-ribosylamino)pyrimidin-4(3H)-one + 2 Orthophosphate (R00425, EC 3.5.4.25). Catalysed by 3,4-dihydroxy 2-butanone 4-phosphate synthase / GTP cyclohydrolase II: ribB (LDL76_11465).
Step 2: 2,5-Diamino-6-(5-phospho-D-ribosylamino)pyrimidin-4(3H)-one <=> 5-Amino-6-(5'-phosphoribosylamino)uracil. 2,5-Diamino-6-(5-phospho-D-ribosylamino)pyrimidin-4(3H)-one + H2O <=> 5-Amino-6-(5'-phosphoribosylamino)uracil + Ammonia (R03459, EC 3.5.4.26). Catalysed by diaminohydroxyphosphoribosylaminopyrimidine deaminase / 5-amino-6-(5-phosphoribosylamino)uracil reductase: ribD (LDL76_17365).
Step 3: 5-Amino-6-(5'-phosphoribosylamino)uracil <=> 5-Amino-6-(5'-phospho-D-ribitylamino)uracil. 5-Amino-6-(5'-phospho-D-ribitylamino)uracil + NADP+ <=> 5-Amino-6-(5'-phosphoribosylamino)uracil + NADPH + H+ (R03458, EC 1.1.1.193). Catalysed by diaminohydroxyphosphoribosylaminopyrimidine deaminase / 5-amino-6-(5-phosphoribosylamino)uracil reductase: ribD.
Step 4: 5-Amino-6-(5'-phospho-D-ribitylamino)uracil <=> 5-Amino-6-(1-D-ribitylamino)uracil. Reaction R07280. No gene is listed for this step.
Step 5: New starting compound: D-Ribulose 5-phosphate <=> L-3,4-Dihydroxybutan-2-one 4-phosphate. D-Ribulose 5-phosphate <=> L-3,4-Dihydroxybutan-2-one 4-phosphate + Formate (R07281, EC 4.1.99.12). Catalysed by 3,4-dihydroxy 2-butanone 4-phosphate synthase / GTP cyclohydrolase II: ribB.
Step 6: 5-Amino-6-(1-D-ribitylamino)uracil + L-3,4-Dihydroxybutan-2-one 4-phosphate <=> 6,7-Dimethyl-8-(D-ribityl)lumazine. 5-Amino-6-(1-D-ribitylamino)uracil + L-3,4-Dihydroxybutan-2-one 4-phosphate <=> 6,7-Dimethyl-8-(D-ribityl)lumazine + 2 H2O + Orthophosphate (R04457, EC 2.5.1.78). Catalysed by 6,7-dimethyl-8-ribityllumazine synthase: ribH (LDL76_15710).
Step 7: 6,7-Dimethyl-8-(D-ribityl)lumazine <=> Riboflavin. 2 6,7-Dimethyl-8-(D-ribityl)lumazine <=> Riboflavin + 5-Amino-6-(1-D-ribitylamino)uracil (R00066, EC 2.5.1.9). Catalysed by riboflavin synthase: LDL76_05445.
Step 8: Riboflavin <=> FMN. ATP + Riboflavin <=> ADP + FMN (R00549, EC 2.7.1.26). Catalysed by riboflavin kinase / FMN adenylyltransferase: LDL76_04215.
Step 9: FMN <=> FAD. ATP + FMN <=> Diphosphate + FAD (R00161, EC 2.7.7.2). Catalysed by riboflavin kinase / FMN adenylyltransferase: LDL76_04215.

## Reaction sequence 14 (genes listed for only part of it)
Step 1: Chorismate <=> Isochorismate (R01717, EC 5.4.4.2). Catalysed by isochorismate synthase: LDL76_16310.
Step 2: Isochorismate <=> 2-Succinyl-5-enolpyruvyl-6-hydroxy-3-cyclohexene-1-carboxylate. Isochorismate + 2-Oxoglutarate <=> 2-Succinyl-5-enolpyruvyl-6-hydroxy-3-cyclohexene-1-carboxylate + CO2 (R08165, EC 2.2.1.9). Catalysed by 2-succinyl-5-enolpyruvyl-6-hydroxy-3-cyclohexene-1-carboxylate synthase: menD (LDL76_16305).
Step 3: 2-Succinyl-5-enolpyruvyl-6-hydroxy-3-cyclohexene-1-carboxylate <=> (1R,6R)-6-Hydroxy-2-succinylcyclohexa-2,4-diene-1-carboxylate. Reaction R08166. No gene is listed for this step.
Step 4: (1R,6R)-6-Hydroxy-2-succinylcyclohexa-2,4-diene-1-carboxylate <=> 2-Succinylbenzoate. 2-Succinylbenzoate + H2O <=> (1R,6R)-6-Hydroxy-2-succinylcyclohexa-2,4-diene-1-carboxylate (R04031, EC 4.2.1.113). Catalysed by o-succinylbenzoate synthase: LDL76_01235.
Step 5: 2-Succinylbenzoate <=> 2-Succinylbenzoyl-CoA. ATP + 2-Succinylbenzoate + CoA <=> AMP + Diphosphate + 2-Succinylbenzoyl-CoA (R04030, EC 6.2.1.26). Catalysed by o-succinylbenzoate---CoA ligase: LDL76_01225.
Step 6: 2-Succinylbenzoyl-CoA <=> 1,4-Dihydroxy-2-naphthoyl-CoA. 2-Succinylbenzoyl-CoA <=> 1,4-Dihydroxy-2-naphthoyl-CoA + H2O (R07263, EC 4.1.3.36). Catalysed by naphthoate synthase: LDL76_16285.
Step 7: 1,4-Dihydroxy-2-naphthoyl-CoA <=> 1,4-Dihydroxy-2-naphthoate. 1,4-Dihydroxy-2-naphthoyl-CoA + H2O <=> 1,4-Dihydroxy-2-naphthoate + CoA (R07262, EC 3.1.2.28). Catalysed by 1,4-dihydroxy-2-naphthoyl-CoA hydrolase: LDL76_16315.
Step 8: 1,4-Dihydroxy-2-naphthoate + all-trans-Polyprenyl diphosphate <=> Demethylmenaquinol. all-trans-Polyprenyl diphosphate + 1,4-Dihydroxy-2-naphthoate <=> Demethylmenaquinol + Diphosphate + CO2 (R10757, EC 2.5.1.74). Catalysed by 1,4-dihydroxy-2-naphthoate polyprenyltransferase: LDL76_01245.
Step 9: Demethylmenaquinol <=> Menaquinol. Demethylmenaquinol + S-Adenosyl-L-methionine <=> Menaquinol + S-Adenosyl-L-homocysteine (R09736, EC 2.1.1.163). Catalysed by demethylmenaquinone methyltransferase / 2-methoxy-6-polyprenyl-1,4-benzoquinol methylase: ubiE (LDL76_09090).

## Reaction sequence 15
Step 1: L-Glutamyl-tRNA(Glu) <=> (S)-4-Amino-5-oxopentanoate. Reaction R04109 (hemA), as in step 2 of reaction sequence 1.
Step 2: (S)-4-Amino-5-oxopentanoate <=> 5-Aminolevulinate. Reaction R02272 (hemL), as in step 3 of reaction sequence 1.

The pathway described above: Biosynthesis of secondary metabolites - Salegentibacter mishustinae
KEGG pathway smis01110
Class: Pathway map
